Biotin metabolism in an organism or community that the file does not name
Subsystem of Psimiae_withATPM (gestrellaa/p_simiae_modeling), a genome-scale metabolic model of an organism or community that the file does not name. It holds 7 reactions and 5 genes.
The model file names no subsystems; reactions are grouped by the subsystem or pathway that their identifiers have in BiGG, VMH, KEGG or MetaCyc, so a group may be only a fragment of its pathway.

1. Biotin:CoA ligase (AMP-forming), EC 6.3.4.15, 6.3.4.10, 6.3.4.11, 6.3.4.9, 6.2.1.11
   ATP + BIOT -> PPi + Biotinyl-5-AMP  (cytosol)
   Genes: psimiae_utrecht_RASTtk.CDS.5085

2. Biotinyl-5'-AMP:apo-[carboxylase] ligase (AMP-forming), EC 6.3.4.15, 6.3.4.11, 6.3.4.10, 6.3.4.9
   Biotinyl-5-AMP + Apo-[carboxylase] <-> AMP + H+ + Holo-[carboxylase]  (cytosol)
   Genes: psimiae_utrecht_RASTtk.CDS.5085

3. 6-Carboxyhexanoyl-CoA:L-alanine C-carboxyhexanoyltransferase (decarboxylating), EC 2.3.1.47
   L-Alanine + H+ + Pimeloyl-CoA -> CoA + CO2 + 8-Amino-7-oxononanoate  (cytosol)
   Genes: psimiae_utrecht_RASTtk.CDS.5158

4. S-Adenosyl-L-methionine:8-amino-7-oxononanoate aminotransferase, EC 2.6.1.62
   S-Adenosyl-L-methionine + 8-Amino-7-oxononanoate <-> 7-8-Diaminononanoate + S-Adenosyl-4-methylthio-2-oxobutanoate  (cytosol)
   Genes: psimiae_utrecht_RASTtk.CDS.5270

5. 7,8-Diaminononanoate:carbon-dioxide cyclo-ligase, EC 6.3.3.3
   ATP + CO2 + 7-8-Diaminononanoate -> ADP + Phosphate + 3 H+ + Dethiobiotin  (cytosol)
   Genes: psimiae_utrecht_RASTtk.CDS.5155

6. pimelyl-[acyl-carrier protein] methyl ester hydrolase, EC 3.1.1.85
   H2O + O-[S-(6-methoxycarbonylhexanoyl)pantetheine-4'-phosphoryl]-L-serine(1-) residue <-> Methanol + 7-Hydroxy-7-oxoheptanoyl-[acyl-carrier protein]  (cytosol)
   Genes: psimiae_utrecht_RASTtk.CDS.5157

7. RXN-11484, EC 2.3.1.47
   L-Alanine + H+ + 7-Hydroxy-7-oxoheptanoyl-[acyl-carrier protein] -> CO2 + 8-Amino-7-oxononanoate + ACP  (cytosol)
   Genes: psimiae_utrecht_RASTtk.CDS.5158